Peptide metabolism in Salmonella enterica subsp enterica serovar Newport str Henan 3
Subsystem of AGORA2 Salmonella enterica subsp enterica serovar Newport str Henan 3, a genome-scale metabolic model of Salmonella enterica subsp enterica serovar Newport str Henan 3, version 2.01. It holds 18 reactions and 9 genes.

1. Hydrolysis of L-alanyl-L-aspartate (ALAASP1c), EC 3.4.11.23
   L-alanyl-L-aspartate + Water <=> L-alanine + L-aspartate  (cytosol)
   Genes: (G208_RS34460 or WP_001018214.1) or G208_RS32765 or G208_RS29985 or G208_RS41980 or G208_RS30830 or (G208_RS39585 or WP_000133541.1) or (G208_RS32940 or G208_RS30830)

2. Hydrolysis of L-alanyl-L-glutamine (ALAGLN1c), EC 3.4.11.23
   L-alanyl-L-glutamine + Water <=> L-alanine + L-glutamine  (cytosol)
   Genes: (G208_RS34460 or WP_001018214.1) or G208_RS32765 or G208_RS29985 or G208_RS41980 or G208_RS30830 or (WP_000133541.1 or G208_RS39585) or (G208_RS30830 or G208_RS32940)

3. Hydrolysis of L-alanyl-L-glutamate (ALAGLU1c), EC 3.4.11.23
   L-alanyl-L-glutamate + Water <=> L-alanine + L-glutamate  (cytosol)
   Genes: (WP_001018214.1 or G208_RS34460) or G208_RS32765 or G208_RS29985 or G208_RS41980 or G208_RS30830 or (WP_000133541.1 or G208_RS39585) or (G208_RS32940 or G208_RS30830)

4. Hydrolysis of L-alanylglycine (ALAGLY1c), EC 3.4.11.23
   L-alanylglycine + Water <=> L-alanine + Glycine  (cytosol)
   Genes: (WP_001018214.1 or G208_RS34460) or G208_RS32765 or G208_RS29985 or G208_RS41980 or G208_RS30830 or (G208_RS39585 or WP_000133541.1) or (G208_RS32940 or G208_RS30830)

5. Hydrolysis of L-alanyl-L-histidine (ALAHIS1c), EC 3.4.11.23
   L-alanyl-L-histidine + Water <=> L-alanine + L-histidine  (cytosol)
   Genes: (G208_RS34460 or WP_001018214.1) or G208_RS32765 or G208_RS29985 or G208_RS41980 or G208_RS30830 or (G208_RS39585 or WP_000133541.1) or (G208_RS30830 or G208_RS32940)

6. Hydrolysis of L-alanyl-L-leucine (ALALEU1c), EC 3.4.11.23
   L-alanyl-L-leucine + Water <=> L-alanine + L-leucine  (cytosol)
   Genes: (WP_001018214.1 or G208_RS34460) or G208_RS32765 or G208_RS29985 or G208_RS41980 or G208_RS30830 or (G208_RS39585 or WP_000133541.1) or (G208_RS32940 or G208_RS30830)

7. Hydrolysis of L-alanyl-L-threonine (ALATHR1c), EC 3.4.11.23
   L-alanyl-L-threonine + Water <=> L-alanine + L-threonine  (cytosol)
   Genes: (G208_RS34460 or WP_001018214.1) or G208_RS32765 or G208_RS29985 or G208_RS41980 or G208_RS30830 or (WP_000133541.1 or G208_RS39585) or (G208_RS32940 or G208_RS30830)

8. Hydrolysis of L-methionyl-L-alanine (METALA1c), EC 3.4.11.23
   Water + L-methionyl-L-alanine <=> L-alanine + L-methionine  (cytosol)
   Genes: (G208_RS34460 or WP_001018214.1) or G208_RS32765 or G208_RS29985 or G208_RS41980 or G208_RS30830 or (WP_000133541.1 or G208_RS39585) or (G208_RS32940 or G208_RS30830)

9. Hydrolysis of Glycyl-L-methionine (GLYMET1c), EC 3.4.11.23
   Glycyl-L-methionine + Water <=> Glycine + L-methionine  (cytosol)
   Genes: (WP_001018214.1 or G208_RS34460) or G208_RS32765 or G208_RS29985 or G208_RS41980 or G208_RS30830 or (WP_000133541.1 or G208_RS39585) or (G208_RS30830 or G208_RS32940)

10. Hydrolysis of Glycyl-L-asparagine (GLYASN1c), EC 3.4.11.23
   Glycyl-L-asparagine + Water <=> L-asparagine + Glycine  (cytosol)
   Genes: (G208_RS34460 or WP_001018214.1) or G208_RS32765 or G208_RS29985 or G208_RS41980 or G208_RS30830 or (WP_000133541.1 or G208_RS39585) or (G208_RS30830 or G208_RS32940)

11. Hydrolysis of Glycyl-L-aspartate (GLYASP1c), EC 3.4.11.23
   Glycyl-L-aspartate + Water <=> L-aspartate + Glycine  (cytosol)
   Genes: (WP_001018214.1 or G208_RS34460) or G208_RS32765 or G208_RS29985 or G208_RS41980 or G208_RS30830 or (WP_000133541.1 or G208_RS39585) or (G208_RS32940 or G208_RS30830)

12. Hydrolysis of Glycyl-L-glutamine (GLYGLN1c), EC 3.4.11.23
   Glycyl-L-glutamine + Water <=> L-glutamine + Glycine  (cytosol)
   Genes: (WP_001018214.1 or G208_RS34460) or G208_RS32765 or G208_RS29985 or G208_RS41980 or G208_RS30830 or (G208_RS39585 or WP_000133541.1) or (G208_RS30830 or G208_RS32940)

13. Hydrolysis of Glycyl-L-glutamate (GLYGLU1c), EC 3.4.11.23
   Glycyl-L-glutamate + Water <=> L-glutamate + Glycine  (cytosol)
   Genes: (G208_RS34460 or WP_001018214.1) or G208_RS32765 or G208_RS29985 or G208_RS41980 or G208_RS30830 or (G208_RS39585 or WP_000133541.1) or (G208_RS32940 or G208_RS30830)

14. Hydrolysis of Glycylleucine (GLYLEUHYDROc), EC 3.4.11.2
   Glycylleucine + Water <=> Glycine + L-leucine  (cytosol)
   Genes: (WP_001018214.1 or G208_RS34460) or G208_RS32765 or G208_RS29985 or G208_RS41980 or G208_RS30830 or (G208_RS39585 or WP_000133541.1) or (G208_RS30830 or G208_RS32940)

15. Hydrolysis of Glycylphenylalanine (GLYPHEHYc), EC 3.4.11.2
   Glycylphenylalanine + Water <=> Glycine + L-phenylalanine  (cytosol)
   Genes: (WP_001018214.1 or G208_RS34460) or G208_RS32765 or G208_RS29985 or G208_RS41980 or G208_RS30830 or (G208_RS39585 or WP_000133541.1) or (G208_RS32940 or G208_RS30830)

16. Hydrolysis of Prolylglycine (GLYPROPRO1c), EC 3.4.13.18
   Glycylproline + Water <=> Glycine + L-proline  (cytosol)
   Genes: (WP_001018214.1 or G208_RS34460) or G208_RS32765 or G208_RS29985 or G208_RS41980 or G208_RS30830 or (WP_000133541.1 or G208_RS39585) or (G208_RS30830 or G208_RS32940)

17. Hydrolysis of Glycyl-L-tyrosine (GLYTYR1c), EC 3.4.11.23
   Glycyl-L-tyrosine + Water <=> Glycine + L-tyrosine  (cytosol)
   Genes: (WP_001018214.1 or G208_RS34460) or G208_RS32765 or G208_RS29985 or G208_RS41980 or G208_RS30830 or (WP_000133541.1 or G208_RS39585) or (G208_RS30830 or G208_RS32940)

18. Gly-Cys aminopeptidase (AMPTASEGC)
   Gly-Cys + Water => L-cysteine + Glycine  (cytosol)
   Genes: (G208_RS34460 or WP_001018214.1) or G208_RS32765 or G208_RS29985 or G208_RS41980 or G208_RS30830 or (G208_RS39585 or WP_000133541.1) or (G208_RS30830 or G208_RS32940)

Genes: G208_RS34460, WP_001018214.1, G208_RS32765, G208_RS29985, G208_RS41980, G208_RS30830, G208_RS39585, WP_000133541.1, G208_RS32940